KBase model GCF_000092505.1: Pantothenate and CoA biosynthesis
Organism: Leuconostoc kimchii IMSNU 11154
11 reactions and 7 genes.
The model file names no subsystems; reactions are grouped by the subsystem or pathway that their identifiers have in BiGG, VMH, KEGG or MetaCyc, so a group may be only a fragment of its pathway.

1. CoA:apo-[acyl-carrier-protein] pantetheinephosphotransferase (rxn06023_c0), EC 2.7.8.-, 2.7.8.7
   CoA + apo-ACP <-> Adenosine 3-5-bisphosphate + ACP  (cytosol)
   Genes: LKI_RS05100

2. ATP:pantothenate 4'-phosphotransferase (rxn12510_c0), EC 2.7.1.33
   ATP + PAN <-> ADP + H+ + 4-phosphopantothenate  (cytosol)
   Genes: LKI_RS06780

3. (R)-4'-Phosphopantothenate:L-cysteine ligase (rxn09177_c0), EC 6.3.2.5
   CTP + L-Cysteine + 4-phosphopantothenate -> PPi + CMP + 2 H+ + (R)-4'-Phosphopantothenoyl-L-cysteine  (cytosol)
   Genes: LKI_RS01690

4. N-[(R)-4'-Phosphopantothenoyl]-L-cysteine carboxy-lyase (rxn02341_c0), EC 4.1.1.36
   H+ + (R)-4'-Phosphopantothenoyl-L-cysteine -> CO2 + Phosphopantetheine  (cytosol)
   Genes: LKI_RS01690

5. ATP:pantetheine-4'-phosphate adenylyltransferase (rxn02175_c0), EC 2.7.7.3
   ATP + Phosphopantetheine <-> PPi + Dephospho-CoA  (cytosol)
   Genes: LKI_RS02895

6. ATP:dephospho-CoA 3'-phosphotransferase (rxn00100_c0), EC 2.7.1.24
   ATP + Dephospho-CoA -> ADP + CoA + H+  (cytosol)
   Genes: LKI_RS05670

7. (R)-4'-Phosphopantothenate:L-cysteine ligase (rxn12512_c0), EC 6.3.2.5, 6.3.2.51
   ATP + L-Cysteine + 4-phosphopantothenate -> PPi + AMP + 2 H+ + (R)-4'-Phosphopantothenoyl-L-cysteine  (cytosol)
   Genes: LKI_RS01690

8. (R)-Pantoate:NADP+ 2-oxidoreductase (rxn01790_c0), EC 1.1.1.169
   NADP + Pantoate <-> NADPH + H+ + 2-Dehydropantoate  (cytosol)
   Genes: LKI_RS09160 and LKI_RS04930

9. 2,3-Dihydroxy-3-methylbutanoate:NADP+ oxidoreductase (isomerizing) (rxn02186_c0), EC 1.1.1.86
   NADPH + H+ + ALCTT -> NADP + 2,3-Dihydroxy-isovalerate  (cytosol)

10. 2,3-Dihydroxy-3-methylbutanoate hydro-lyase (rxn00898_c0), EC 4.2.1.9
   2,3-Dihydroxy-isovalerate -> H2O + 3-Methyl-2-oxobutanoate  (cytosol)

11. 5,10-Methylenetetrahydrofolate:3-methyl-2-oxobutanoate hydroxymethyltransferase (rxn00912_c0), EC 2.1.2.11
   H2O + 3-Methyl-2-oxobutanoate + 5-10-Methylenetetrahydrofolate -> Tetrahydrofolate + 2-Dehydropantoate  (cytosol)